One subsystem of model_synecho (BioSystemsUM/biomeneco), a genome-scale metabolic model of an organism or community that the file does not name: 15 reactions and 19 genes.

1. UDP-N-acetyl-alpha-D-glucosamine + H2O <=> N-Acetyl-D-mannosamine + UDP, EC 3.2.1.183, 5.1.3.14
   UDP-N-acetyl-alpha-D-glucosamine + H2O <-> UDP + N-Acetyl-D-mannosamine + H+  (cytoplasmic)
   Genes: WP_010873854.1

2. dTDP-L-rhamnose + NADP+ <=> dTDP-4-dehydro-beta-L-rhamnose + NADPH + H+, EC 1.1.1.133
   NADP+ + dTDP-L-rhamnose <-> dTDP-4-dehydro-beta-L-rhamnose + NADPH + H+  (cytoplasmic)
   Genes: WP_014407064.1

3. dTDP-4-oxo-6-deoxy-D-glucose <=> dTDP-4-dehydro-beta-L-rhamnose, EC 5.1.3.13
   dTDP-4-oxo-6-deoxy-D-glucose <-> dTDP-4-dehydro-beta-L-rhamnose  (cytoplasmic)
   Genes: WP_010873214.1 or WP_010871533.1

4. GDP-mannose => GDP-4-dehydro-6-deoxy-D-mannose + H2O, EC 4.2.1.47
   GDP-mannose -> GDP-4-dehydro-6-deoxy-D-mannose + H2O  (cytoplasmic)
   Genes: WP_010871213.1 or WP_010871554.1

5. GDP-L-fucose + NADP+ <=> GDP-4-dehydro-6-deoxy-D-mannose + NADPH + H+, EC 1.1.1.271
   NADP+ + GDP-L-fucose <-> NADPH + GDP-4-dehydro-6-deoxy-D-mannose + H+  (cytoplasmic)
   Genes: WP_010871212.1

6. GDP-4-amino-4,6-dideoxy-alpha-D-mannose + 2-Oxoglutarate <=> GDP-4-dehydro-6-deoxy-D-mannose + L-Glutamate, EC 2.6.1.102
   GDP-4-amino-4,6-dideoxy-alpha-D-mannose + 2-Oxoglutarate <-> GDP-4-dehydro-6-deoxy-D-mannose + L-Glutamate + H+  (cytoplasmic)
   Genes: WP_010872675.1 or WP_010871539.1

7. UDP-2-acetamido-2-deoxy-alpha-D-ribo-hex-3-uluronate + L-Glutamate <=> UDP-2-acetamido-3-amino-2,3-dideoxy-alpha-D-glucuronate + 2-Oxoglutarate, EC 2.6.1.98
   L-Glutamate + UDP-2-acetamido-2-deoxy-alpha-D-ribo-hex-3-uluronate <-> UDP-2-acetamido-3-amino-2,3-dideoxy-alpha-D-glucuronate + 2-Oxoglutarate + H+  (cytoplasmic)
   Genes: WP_010874267.1

8. UDP-N-acetyl-alpha-D-glucosamine <=> UDP-N-acetyl-D-mannosamine, EC 5.1.3.14
   UDP-N-acetyl-alpha-D-glucosamine <-> UDP-N-acetyl-D-mannosamine  (cytoplasmic)
   Genes: WP_010873854.1

9. D-Mannose 6-phosphate <=> D-Mannose 1-phosphate, EC 5.4.2.8
   D-Mannose 6-phosphate <-> D-Mannose 1-phosphate  (cytoplasmic)
   Genes: WP_010874179.1

10. dTTP + D-Glucose 1-phosphate <=> Diphosphate + dTDP-glucose, EC 2.7.7.24
   dTTP + D-Glucose 1-phosphate + H+ <-> Diphosphate + dTDP-glucose  (cytoplasmic)
   Genes: WP_014407137.1

11. dTDP-glucose => dTDP-4-oxo-6-deoxy-D-glucose + H2O, EC 4.2.1.46
   dTDP-glucose -> dTDP-4-oxo-6-deoxy-D-glucose + H2O  (cytoplasmic)
   Genes: WP_010873746.1 or WP_010871541.1

12. CTP + D-Glucose 1-phosphate <=> Diphosphate + CDP-glucose, EC 2.7.7.33
   CTP + D-Glucose 1-phosphate + H+ <-> Diphosphate + CDP-glucose  (cytoplasmic)
   Genes: WP_010871531.1

13. H2O + 2 NAD+ + UDP-glucose <=> 2 NADH + 3 H+ + UDP-glucuronate, EC 1.1.1.22
   2 NAD+ + H2O + UDP-glucose <-> UDP-glucuronate + 2 NADH + 3 H+  (cytoplasmic)
   Genes: WP_010871479.1

14. UDP-glucose <=> UDP-alpha-D-galactose, EC 5.1.3.2
   UDP-glucose <-> UDP-alpha-D-galactose  (cytoplasmic)
   Genes: WP_010871561.1 or WP_010871549.1 or WP_010872578.1

15. UDP-N-acetyl-alpha-D-glucosamine <=> UDP-N-acetyl-D-galactosamine, EC 5.1.3.2, 5.1.3.7
   UDP-N-acetyl-alpha-D-glucosamine <-> UDP-N-acetyl-D-galactosamine  (cytoplasmic)
   Genes: WP_010872578.1 or WP_010871561.1 or WP_010871549.1

Genes: WP_010874267.1, WP_010873854.1, WP_014407064.1, WP_010871213.1, WP_010871554.1, WP_010873746.1, WP_010871541.1, WP_010874179.1, WP_014407137.1, WP_010871531.1, WP_010871479.1, WP_010871561.1, WP_010871549.1, WP_010872578.1, WP_010871212.1, WP_010872675.1, WP_010871539.1, WP_010873214.1, WP_010871533.1

Subsystem: O-Antigen nucleotide sugar biosynthesis